Aromatic Compounds Degradation  B Ketoadipate pathway in Pseudomonas putida KT2440
Subsystem of iJN1411final (janisshin/fitPerturbData), a genome-scale metabolic model of Pseudomonas putida KT2440. It holds 26 reactions and 31 genes.

- trans 4 Hydroxycinnamate + ATP + Coenzyme A -> 4 Coumaroyl CoA + AMP + Diphosphate in the cytosol. feruloyl coenzyme A synthetase AMP forming (EC 6.2.1.12), encoded by PP_3356.
- 4 Coumaroyl CoA + H2O -> 4 Hydroxybenzaldehyde + Acetyl CoA in the cytosol. Enoyl CoA hydratasealdolase, encoded by PP_3358.
- 4 Hydroxybenzaldehyde + H2O + Nicotinamide adenine dinucleotide -> 4 Hydroxybenzoate + 2 H + Nicotinamide adenine dinucleotide reduced in the cytosol. vanillinNAD oxidoreductase 4hbald (EC 1.2.1.67), encoded by PP_3357.
- 4 Hydroxybenzoate + H + Nicotinamide adenine dinucleotide phosphate reduced + O2 -> 3 4 Dihydroxybenzoate + H2O + Nicotinamide adenine dinucleotide phosphate in the cytosol. 4 hydroxybenzoate NADPHoxygen oxidoreductase 3 hydroxylating (EC 1.14.13.2), encoded by PP_3537.
- 3 4 Dihydroxybenzoate + O2 -> cis cis Butadiene 1 2 4 tricarboxylate + 2 H in the cytosol. protocatechuate 3 4 dioxygenase (EC 1.13.11.3), encoded by PP_4655 and PP_4656.
- cis cis Butadiene 1 2 4 tricarboxylate + H -> 4 Carboxymuconolactone in the cytosol. 3 carboxy cis cis muconate cycloisomerase (EC 5.5.1.2), encoded by PP_1379.
- 4 Carboxymuconolactone + H -> 5 Oxo 4 5 dihydrofuran 2 acetate + CO2 in the cytosol. 4 carboxymuconolactone decarboxylase (EC 4.1.1.44), encoded by PP_1381 or PP_3648.
- mucolactone <-> 5 Oxo 4 5 dihydrofuran 2 acetate in the cytosol. mucolactone isomerase (EC 5.3.3.4), encoded by PP_3714.
- 5 Oxo 4 5 dihydrofuran 2 acetate + H2O -> 3 Oxoadipate + H in the cytosol. 3 oxoadipate enol lactone hydrolase (EC 3.1.1.24), encoded by PP_1380.
- 3 Oxoadipate + Succinyl CoA -> 3 Oxoadipyl CoA + Succinate in the cytosol. 3 oxoadipate CoA transferase (EC 2.8.3.6), encoded by PP_3951 and PP_3952.
- Coenzyme A + 3 Oxoadipyl CoA -> Acetyl CoA + Succinyl CoA in the cytosol. 3 oxoadipyl CoA thiolase (EC 2.3.1.16, 2.3.1.174), encoded by PP_3280 or PP_1377.
- Benzoate + H + Nicotinamide adenine dinucleotide reduced + O2 -> cis 1 2 Dihydroxycyclohexa 3 5 diene 1 carboxylate + Nicotinamide adenine dinucleotide in the cytosol. benzoate 1 2 dioxygenase (EC 1.14.12.10), encoded by (pWW0_102 and pWW0_101 and pWW0_100) or (PP_3161 and PP_3162 and PP_3163).
- cis 1 2 Dihydroxycyclohexa 3 5 diene 1 carboxylate + Nicotinamide adenine dinucleotide -> Catechol + CO2 + Nicotinamide adenine dinucleotide reduced in the cytosol. 1 2 dihydrodihydroxybenzoate dehydrogenase (EC 1.3.1.25), encoded by PP_3164 or pWW0_099.
- Catechol + O2 -> cis cis Muconate + 2 H in the cytosol. catechol 1 2 dioxygenase (EC 1.13.11.1), encoded by PP_3166 or PP_3713.
- cis cis Muconate + H <-> mucolactone in the cytosol. muconate cycloisomerase (EC 5.5.1.1), encoded by PP_3715.
- 3 4 Dihydroxy trans cinnamate + ATP + Coenzyme A -> AMP + Caffeoyl CoA + Diphosphate in the cytosol. feruloyl coenzyme A synthetase AMP forming (EC 6.2.1.12), encoded by PP_3356.
- Caffeoyl CoA + H2O -> 3 4 dihydroxybenzaldehyde + Acetyl CoA in the cytosol. Enoyl CoA hydratasealdolase, encoded by PP_3358.
- 3 4 dihydroxybenzaldehyde + H2O + Nicotinamide adenine dinucleotide -> 3 4 Dihydroxybenzoate + 2 H + Nicotinamide adenine dinucleotide reduced in the cytosol. Vanillin NAD oxidoreductase 34dhbald (EC 1.2.1.67), encoded by PP_3357.
- Coniferol + Nicotinamide adenine dinucleotide -> Coniferyl aldehyde + H + Nicotinamide adenine dinucleotide reduced in the cytosol. coniferyl alcohol dehydrogenase, no gene assigned.
- Coniferyl aldehyde + H2O + Nicotinamide adenine dinucleotide -> Ferulate + 2 H + Nicotinamide adenine dinucleotide reduced in the cytosol. coniferyl aldehyde dehydrogenase (EC 1.2.1.68), encoded by PP_5120.
- ATP + Coenzyme A + Ferulate -> AMP + Feruloyl CoA + Diphosphate in the cytosol. feruloyl coenzyme A synthetase AMP forming (EC 6.2.1.12), encoded by PP_3356.
- Feruloyl CoA + H2O -> Acetyl CoA + Vanillin in the cytosol. enoyl coa hydratasealdolase (EC 4.1.2.41), encoded by PP_3358.
- H2O + Nicotinamide adenine dinucleotide + Vanillin -> 2 H + Nicotinamide adenine dinucleotide reduced + Vanillate in the cytosol. VanillinNAD oxidoreductase (EC 1.2.1.67), encoded by PP_3357.
- H + Nicotinamide adenine dinucleotide reduced + O2 + Vanillate -> 3 4 Dihydroxybenzoate + Formaldehyde + H2O + Nicotinamide adenine dinucleotide in the cytosol. vanillateoxygen oxidoreductase demethylating (EC 1.14.13.82), encoded by PP_3736 and PP_3737.
- 3 Dehydroshikimate -> 3 4 Dihydroxybenzoate + H2O in the cytosol. dehydroshikimate dehydratase (EC 4.2.1.118), encoded by PP_2554.
- Pyrroloquinoline quinone + Quinate -> 3 Dehydroquinate + Reduced pyrroloquinoline quinone in the cytosol. quinate dehydrogenase pyrroloquinoline quinone (EC 1.1.99.25), encoded by PP_3569.

Genes: PP_3951, PP_3952, PP_3280, PP_1377, PP_3356, PP_1381, PP_3648, PP_3537, pWW0_102, pWW0_101, pWW0_100, PP_3161, PP_3162, PP_3163, PP_3164, pWW0_099, PP_3358, PP_3166, PP_3713, PP_5120, PP_2554, PP_3715, PP_1379, PP_3714, PP_1380, PP_4655, PP_4656, PP_3569, PP_3357, PP_3736, PP_3737